One subsystem of EMBL GEMs Staphylococcus vitulinus F1028, a genome-scale metabolic model of Staphylococcus vitulinus F1028: 9 reactions and 12 genes.
The model file names no subsystems; reactions are grouped by the subsystem or pathway that their identifiers have in BiGG, VMH, KEGG or MetaCyc, so a group may be only a fragment of its pathway.

- CoA + S Succinyldihydrolipoamide -> Succinyl-CoA + Dihydrolipoamide in the cytosol. Oxoglutarate dehydrogenase (dihydrolipoamide S-succinyltransferase) (EC 2.3.1.61), encoded by WP_016911873.1.
- ATP + CoA + Succinate <-> ADP + Phosphate + Succinyl-CoA in the cytosol. Succinyl-CoA synthetase (ADP-forming) (EC 6.2.1.5), encoded by WP_016910749.1 and sucD [WP_016910750_1].
- Fumarate + H2O <-> L-Malate in the cytosol. Fumarase (EC 4.2.1.2), encoded by fumC [WP_016912016_1].
- L-Malate + NAD+ <-> H+ + NADH + Oxaloacetate in the cytosol. Malate dehydrogenase (EC 1.1.1.37), encoded by WP_026023171.1.
- Acetyl-CoA + H2O + Oxaloacetate -> Citrate + CoA + H+ in the cytosol. Citrate synthase (EC 2.3.3.3), encoded by WP_016910922.1.
- L-Malate + Ubiquinone-8 -> Oxaloacetate + Ubiquinol-8 in the cytosol. Malate dehydrogenase (ubiquinone 8 as acceptor), encoded by WP_016912293.1.
- L-Malate + Menaquinone 8 -> Menaquinol 8 + Oxaloacetate in the cytosol. Malate dehydrogenase (menaquinone 8 as acceptor), encoded by WP_016912417.1.
- Isocitrate + NADP+ <-> 2-Oxoglutarate + CO2 + NADPH in the cytosol. Isocitrate dehydrogenase (NADP) (EC 1.1.1.42), encoded by icd [WP_016910921_1].
- FADH2 + Fumarate -> FAD + Succinate in the cytosol. Succinate dehydrogenase (EC 1.3.5.1), encoded by sdhB [WP_016911435_1] and WP_016911436.1 and I6J10_RS02915 [WP_016911437_1].

Genes: WP_016911873.1, WP_016910922.1, fumC, icd, WP_026023171.1, WP_016912293.1, WP_016912417.1, sdhB, WP_016911436.1, I6J10_RS02915, WP_016910749.1, sucD

Subsystem: Citric Acid Cycle